Glycolysis / Gluconeogenesis in Gardnerella vaginalis
Subsystem of 2702.464 (emmamglass/bacterialvaginosis_interactions), a genome-scale metabolic model of Gardnerella vaginalis. It holds 17 reactions and 21 genes.
The model file names no subsystems; reactions are grouped by the subsystem or pathway that their identifiers have in BiGG, VMH, KEGG or MetaCyc, so a group may be only a fragment of its pathway.
The model names genes by KEGG entries, such as btp:D805_1366. These are probably homologs, not this organism's own genes.

- 3-Phosphoglycerate <=> 2-Phospho-D-glycerate in the cytosol. 2-Phospho-D-glycerate 2,3-phosphomutase (EC 5.4.2.1, 5.4.2.11, 5.4.2.12), encoded by btp:D805_1366 or dch:SY84_00620 or gvg:HMPREF0421_20538 or mib:UY43_C0001G0586 or bcho:BcFMB_06125.
- 2-Phospho-D-glycerate <=> H2O + Phosphoenolpyruvate in the cytosol. 14-3-2-protein (EC 4.2.1.11), encoded by gva:HMPREF0424_0662.
- ADP + Phosphoenolpyruvate + H+ <=> ATP + Pyruvate in the cytosol. ATP:pyruvate 2-O-phosphotransferase (EC 2.7.1.40), encoded by gva:HMPREF0424_0607.
- Pyruvate + TPP + H+ => CO2 + 2-Hydroxyethyl-ThPP in the cytosol. pyruvate dehydrogenase E1 component alpha subunit (EC 1.2.4.1, 2.2.1.6, 4.1.1.1), encoded by gva:HMPREF0424_1043.
- L-Lactate + NAD <=> NADH + Pyruvate + H+ in the cytosol. (S)-Lactate:NAD+ oxidoreductase (EC 1.1.1.27), encoded by gva:HMPREF0424_0663.
- Glucose-1-phosphate <=> D-glucose-6-phosphate in the cytosol. Phosphoglucomutase (EC 5.4.2.2, 5.4.2.5), encoded by salx:SALLE_v1c03860 or gvg:HMPREF0421_20388.
- D-glucose-6-phosphate <=> beta-D-Glucose 6-phosphate in the cytosol. Glucose-6-Phosphate Isomerase (EC 5.1.3.15, 5.3.1.9), encoded by gva:HMPREF0424_0343.
- beta-D-Glucose 6-phosphate <=> D-fructose-6-phosphate in the cytosol. Glucose-6-Phosphate Isomerase (EC 5.3.1.9), encoded by gva:HMPREF0424_0343.
- ATP + beta-D-Glucose <=> ADP + H+ + beta-D-Glucose 6-phosphate in the cytosol. Glucokinase (EC 2.7.1.1, 2.7.1.2), encoded by gvh:HMPREF9231_0053.
- 1,6-di-O-phosphonato-beta-D-fructofuranose <=> Glycerone-phosphate + Glyceraldehyde3-phosphate in the cytosol. 1,6-Diphosphofructose aldolase (EC 4.1.2.13), encoded by gva:HMPREF0424_0114.
- Glyceraldehyde3-phosphate <=> Glycerone-phosphate in the cytosol. Triosephosphate Isomerase (EC 5.3.1.1), encoded by tgy:X802_05030 or gva:HMPREF0424_0907.
- NAD + Phosphate + Glyceraldehyde3-phosphate <=> 1,3-Bisphospho-D-glycerate + NADH + H+ in the cytosol. 3-phosphoglyceraldehyde dehydrogenase (EC 1.2.1.12, 1.2.1.59), encoded by gva:HMPREF0424_0471.
- ATP + 3-Phosphoglycerate <=> ADP + 1,3-Bisphospho-D-glycerate in the cytosol. 3-PGK (EC 2.7.2.3), encoded by dsd:GD606_04755 or gvg:HMPREF0421_20767.
- Ethanol + NAD <=> NADH + H+ + Acetaldehyde in the cytosol. ALCOHOL-DEHYDROG-RXN (EC 1.1.1.1, 1.1.1.71), encoded by gva:HMPREF0424_0254.
- H2O + Glucose-1-phosphate => Phosphate + ALPHA-D-GLUCOSE in the cytosol. Alpha-D-Glucose-1-Phosphate Phosphohydrolase (EC 3.1.3.10), encoded by gvh:HMPREF9231_1023.
- ATP + ALPHA-D-GLUCOSE <=> ADP + H+ + 6-O-phosphonato-alpha-D-glucopyranose in the cytosol. ATP:alpha-D-glucose 6-phosphotransferase (EC 2.7.1.1, 2.7.1.2), encoded by gvh:HMPREF9231_0053.
- 6-O-phosphonato-alpha-D-glucopyranose <=> 6-O-phosphonato-beta-D-fructofuranose in the cytosol. RXN-6182 (EC 5.3.1.9), encoded by gva:HMPREF0424_0343.